A KEGG organism pathway
Organism: Bacillus amyloliquefaciens XH7 (Prokaryotes > Bacteria > Bacilli > Bacillus)
Projected from a reference pathway through KEGG orthologs, so not all of it need apply to this organism.

## Reaction sequence 1
1) beta-D-Glucose 6-phosphate => D-Glucono-1,5-lactone 6-phosphate. beta-D-Glucose 6-phosphate + NADP+ <=> D-Glucono-1,5-lactone 6-phosphate + NADPH + H+ (R02736, EC 1.1.1.363, 1.1.1.49). Catalysed by glucose-6-phosphate 1-dehydrogenase: zwf (BAXH7_02495). Alternatively: beta-D-Glucose 6-phosphate + NAD+ <=> D-Glucono-1,5-lactone 6-phosphate + NADH + H+ (R10907, EC 1.1.1.363). Catalysed by glucose-6-phosphate 1-dehydrogenase: zwf.
2) D-Glucono-1,5-lactone 6-phosphate => 6-Phospho-D-gluconate. D-Glucono-1,5-lactone 6-phosphate + H2O <=> 6-Phospho-D-gluconate (R02035, EC 3.1.1.31). Catalysed by 6-phosphogluconolactonase: ykgB (BAXH7_02172).
3) 6-Phospho-D-gluconate => D-Ribulose 5-phosphate. 6-Phospho-D-gluconate + NADP+ <=> D-Ribulose 5-phosphate + CO2 + NADPH + H+ (R01528, EC 1.1.1.44). Catalysed by 6-phosphogluconate dehydrogenase: yqjI (BAXH7_02497). Alternatively: 6-Phospho-D-gluconate + NAD+ <=> D-Ribulose 5-phosphate + CO2 + NADH + H+ (R10221, EC 1.1.1.343). Catalysed by 6-phosphogluconate dehydrogenase: yqjI.
4) D-Ribulose 5-phosphate <=> D-Xylulose 5-phosphate (R01529, EC 5.1.3.1). Catalysed by ribulose-phosphate 3-epimerase: rpe (BAXH7_01882).
5) From the product of step 3: D-Ribulose 5-phosphate <=> D-Ribose 5-phosphate. D-Ribose 5-phosphate <=> D-Ribulose 5-phosphate (R01056, EC 5.3.1.6). Catalysed by ribose 5-phosphate isomerase B: ywlF (BAXH7_03828).
6) D-Ribose 5-phosphate + D-Xylulose 5-phosphate <=> Sedoheptulose 7-phosphate + D-Glyceraldehyde 3-phosphate. Sedoheptulose 7-phosphate + D-Glyceraldehyde 3-phosphate <=> D-Ribose 5-phosphate + D-Xylulose 5-phosphate (R01641, EC 2.2.1.1). Catalysed by transketolase: tkt (BAXH7_01661).
7) Sedoheptulose 7-phosphate + D-Glyceraldehyde 3-phosphate <=> D-Erythrose 4-phosphate + D-Fructose 6-phosphate (R08575, EC 2.2.1.2). Catalysed by transaldolase: tal (BAXH7_03849).
8) D-Erythrose 4-phosphate + D-Xylulose 5-phosphate <=> D-Fructose 6-phosphate + D-Glyceraldehyde 3-phosphate. D-Fructose 6-phosphate + D-Glyceraldehyde 3-phosphate <=> D-Erythrose 4-phosphate + D-Xylulose 5-phosphate (R01067, EC 2.2.1.1). Catalysed by transketolase: tkt.
9) D-Fructose 6-phosphate <=> alpha-D-Glucose 6-phosphate. alpha-D-Glucose 6-phosphate <=> D-Fructose 6-phosphate (R13199, EC 5.3.1.9). Catalysed by glucose-6-phosphate isomerase: pgi (BAXH7_03183).
10) alpha-D-Glucose 6-phosphate <=> beta-D-Glucose 6-phosphate (R02739, EC 5.3.1.9). Catalysed by glucose-6-phosphate isomerase: pgi.

## Reaction sequence 2
1) alpha-D-Glucose => alpha-D-Glucose 6-phosphate. ATP + alpha-D-Glucose <=> ADP + alpha-D-Glucose 6-phosphate (R01786, EC 2.7.1.2). Catalysed by glucokinase: glcK (BAXH7_02606).
2) alpha-D-Glucose 6-phosphate <=> D-Fructose 6-phosphate. Reaction R13199 (pgi), as in step 9 of reaction sequence 1.
3) D-Fructose 6-phosphate => D-Fructose 1,6-bisphosphate. ATP + D-Fructose 6-phosphate <=> ADP + D-Fructose 1,6-bisphosphate (R00756, EC 2.7.1.11). Catalysed by 6-phosphofructokinase 1: pfkA (BAXH7_02935).
4) D-Fructose 1,6-bisphosphate <=> Glycerone phosphate + D-Glyceraldehyde 3-phosphate (R01068, EC 4.1.2.13). Catalysed by fructose-bisphosphate aldolase, class II: fbaA (BAXH7_03850).
5) Glycerone phosphate <=> D-Glyceraldehyde 3-phosphate. D-Glyceraldehyde 3-phosphate <=> Glycerone phosphate (R01015, EC 5.3.1.1). Catalysed by triosephosphate isomerase (TIM): tpiA (BAXH7_03529).
6) D-Glyceraldehyde 3-phosphate <=> 3-Phospho-D-glyceroyl phosphate. D-Glyceraldehyde 3-phosphate + Orthophosphate + NAD+ <=> 3-Phospho-D-glyceroyl phosphate + NADH + H+ (R01061, EC 1.2.1.12, 1.2.1.59). Catalysed by glyceraldehyde 3-phosphate dehydrogenase (phosphorylating): gapA (BAXH7_03531); glyceraldehyde-3-phosphate dehydrogenase (NAD(P)+) (phosphorylating): gapB (BAXH7_02918). Alternatively: D-Glyceraldehyde 3-phosphate + Orthophosphate + NADP+ <=> 3-Phospho-D-glyceroyl phosphate + NADPH + H+ (R01063, EC 1.2.1.59). Catalysed by glyceraldehyde-3-phosphate dehydrogenase (NAD(P)+) (phosphorylating): gapB.
7) 3-Phospho-D-glyceroyl phosphate <=> 3-Phospho-D-glycerate. ATP + 3-Phospho-D-glycerate <=> ADP + 3-Phospho-D-glyceroyl phosphate (R01512, EC 2.7.2.3). Catalysed by phosphoglycerate kinase: pgk (BAXH7_03530).
8) 3-Phospho-D-glycerate <=> 2-Phospho-D-glycerate. 2-Phospho-D-glycerate <=> 3-Phospho-D-glycerate (R01518, EC 5.4.2.12). Catalysed by 2,3-bisphosphoglycerate-independent phosphoglycerate mutase: pgm2 (BAXH7_03528).
9) 2-Phospho-D-glycerate <=> Phosphoenolpyruvate. 2-Phospho-D-glycerate <=> Phosphoenolpyruvate + H2O (R00658, EC 4.2.1.11). Catalysed by enolase 1/2/3: eno (BAXH7_03527).
10) Phosphoenolpyruvate => Pyruvate. ATP + Pyruvate <=> ADP + Phosphoenolpyruvate (R00200, EC 2.7.1.40). Catalysed by pyruvate kinase: pyk (BAXH7_02934).

## Reaction sequence 3
1) Acetyl-CoA + Oxaloacetate <=> Citrate. Citrate + CoA <=> Acetyl-CoA + H2O + Oxaloacetate (R00351, EC 2.3.3.1, 2.3.3.5). Catalysed by citrate synthase: citA (BAXH7_00921), mmgD (BAXH7_02523); 2-methylcitrate synthase: citZ (BAXH7_02930).
2) Citrate => Isocitrate. Citrate <=> cis-Aconitate + H2O (R01325, EC 4.2.1.3). Catalysed by aconitate hydratase A / 2-methylisocitrate dehydratase: citB (BAXH7_01650). Then: Isocitrate <=> cis-Aconitate + H2O (R01900, EC 4.2.1.3). Catalysed by aconitate hydratase A / 2-methylisocitrate dehydratase: citB. Alternatively: Citrate <=> Isocitrate (R01324, EC 4.2.1.3). Catalysed by aconitate hydratase A / 2-methylisocitrate dehydratase: citB.
3) Isocitrate => 2-Oxoglutarate. Isocitrate + NADP+ <=> Oxalosuccinate + NADPH + H+ (R01899, EC 1.1.1.42). Catalysed by isocitrate dehydrogenase: icd (BAXH7_02929). Then: Oxalosuccinate <=> 2-Oxoglutarate + CO2 (R00268, EC 1.1.1.42). Catalysed by isocitrate dehydrogenase: icd. Alternatively: Isocitrate + NADP+ <=> 2-Oxoglutarate + CO2 + NADPH + H+ (R00267, EC 1.1.1.42). Catalysed by isocitrate dehydrogenase: icd.
4) 2-Oxoglutarate + Enzyme N6-(lipoyl)lysine => [Dihydrolipoyllysine-residue succinyltransferase] S-succinyldihydrolipoyllysine. 2-Oxoglutarate + Thiamin diphosphate <=> 3-Carboxy-1-hydroxypropyl-ThPP + CO2 (R00621, EC 1.2.4.2). Catalysed by 2-oxoglutarate dehydrogenase E1 component: sucA (BAXH7_01520). Then: 3-Carboxy-1-hydroxypropyl-ThPP + Enzyme N6-(lipoyl)lysine <=> [Dihydrolipoyllysine-residue succinyltransferase] S-succinyldihydrolipoyllysine + Thiamin diphosphate (R03316, EC 1.2.4.2). Catalysed by 2-oxoglutarate dehydrogenase E1 component: sucA. Alternatively: 2-Oxoglutarate + Enzyme N6-(lipoyl)lysine <=> [Dihydrolipoyllysine-residue succinyltransferase] S-succinyldihydrolipoyllysine + CO2 (R01700, EC 1.2.4.2). Catalysed by 2-oxoglutarate dehydrogenase E1 component: sucA.
5) [Dihydrolipoyllysine-residue succinyltransferase] S-succinyldihydrolipoyllysine => Succinyl-CoA + Enzyme N6-(dihydrolipoyl)lysine. Succinyl-CoA + Enzyme N6-(dihydrolipoyl)lysine <=> CoA + [Dihydrolipoyllysine-residue succinyltransferase] S-succinyldihydrolipoyllysine (R02570, EC 2.3.1.61). Catalysed by 2-oxoglutarate dehydrogenase E2 component (dihydrolipoamide succinyltransferase): odhB (BAXH7_01521).
6) Enzyme N6-(dihydrolipoyl)lysine => Enzyme N6-(lipoyl)lysine. Enzyme N6-(dihydrolipoyl)lysine + NAD+ <=> Enzyme N6-(lipoyl)lysine + NADH + H+ (R07618, EC 1.8.1.4). Catalysed by dihydrolipoyl dehydrogenase: acoL (BAXH7_00787), pdhD (BAXH7_02007), lpdV (BAXH7_02515).
7) Succinyl-CoA <=> Succinate. ATP + Succinate + CoA <=> ADP + Orthophosphate + Succinyl-CoA (R00405, EC 6.2.1.5). Catalysed by succinyl-CoA synthetase alpha subunit: sucD (BAXH7_01852); succinyl-CoA synthetase beta subunit: sucC (BAXH7_01853).
8) Succinate <=> Fumarate. Quinone + Succinate <=> Hydroquinone + Fumarate (R02164, EC 1.3.5.1). Catalysed by succinate dehydrogenase flavoprotein subunit: sdhA (BAXH7_02860); succinate dehydrogenase iron-sulfur subunit: sdhB (BAXH7_02859); succinate dehydrogenase cytochrome b subunit: sdhC (BAXH7_02861).
9) Fumarate <=> (S)-Malate. (S)-Malate <=> Fumarate + H2O (R01082, EC 4.2.1.2). Catalysed by fumarate hydratase, class II: fumC (BAXH7_03415).
10) (S)-Malate <=> Oxaloacetate. (S)-Malate + NAD+ <=> Oxaloacetate + NADH + H+ (R00342, EC 1.1.1.37). Catalysed by malate dehydrogenase: mdh (BAXH7_02928).

## Reaction sequence 4 (genes listed for only part of it)
1) Oxaloacetate + Propanoyl-CoA <=> 2-Methylcitrate. 2-Methylcitrate + CoA <=> Propanoyl-CoA + Oxaloacetate + H2O (R00931, EC 2.3.3.5). Catalysed by 2-methylcitrate synthase: citZ.
2) 2-Methylcitrate => 2-Methyl-trans-aconitate. Reaction R11263. No gene is listed for this step.
3) 2-Methyl-trans-aconitate => (Z)-But-2-ene-1,2,3-tricarboxylate. Reaction R11264. No gene is listed for this step.
  Alternative to steps 2-3: 2-Methylcitrate => (Z)-But-2-ene-1,2,3-tricarboxylate. 2-Methylcitrate <=> (Z)-But-2-ene-1,2,3-tricarboxylate + H2O (R04424, EC 4.2.1.79). Catalysed by 2-methylcitrate dehydratase: prpD (BAXH7_02522).
4) (Z)-But-2-ene-1,2,3-tricarboxylate <=> (2S,3R)-3-Hydroxybutane-1,2,3-tricarboxylate. (2S,3R)-3-Hydroxybutane-1,2,3-tricarboxylate <=> (Z)-But-2-ene-1,2,3-tricarboxylate + H2O (R04425, EC 4.2.1.99). Catalysed by aconitate hydratase A / 2-methylisocitrate dehydratase: citB.
5) (2S,3R)-3-Hydroxybutane-1,2,3-tricarboxylate <=> Succinate. (2S,3R)-3-Hydroxybutane-1,2,3-tricarboxylate <=> Pyruvate + Succinate (R00409, EC 4.1.3.30). Catalysed by methylisocitrate lyase: yqiQ (BAXH7_02521).
6) Succinate <=> Fumarate. Reaction R02164 (sdhA, sdhB, sdhC), as in step 8 of reaction sequence 3.
7) Fumarate <=> (S)-Malate. Reaction R01082 (fumC), as in step 9 of reaction sequence 3.
8) (S)-Malate <=> Oxaloacetate. Reaction R00342 (mdh), as in step 10 of reaction sequence 3.

## Reaction sequence 5
1) D-Ribulose 5-phosphate + Formaldehyde <=> D-arabino-Hex-3-ulose 6-phosphate (R05338, EC 4.1.2.43). Catalysed by 3-hexulose-6-phosphate synthase: hxlA (BAXH7_00321).
2) D-arabino-Hex-3-ulose 6-phosphate <=> D-Fructose 6-phosphate (R05339, EC 5.3.1.27). Catalysed by 6-phospho-3-hexuloisomerase: hxlB (BAXH7_00320).
3) D-Fructose 6-phosphate => D-Fructose 1,6-bisphosphate. Reaction R00756 (pfkA), as in step 3 of reaction sequence 2.
4) D-Fructose 1,6-bisphosphate <=> D-Glyceraldehyde 3-phosphate. Reaction R01068 (fbaA), as in step 4 of reaction sequence 2.

## Reaction sequence 6
1) Glycine + Lipoylprotein <=> [Protein]-S8-aminomethyldihydrolipoyllysine + CO2 (R03425, EC 1.4.4.2). Catalysed by glycine cleavage system P protein (glycine dehydrogenase) subunit 1: gcvPA (BAXH7_02575); glycine cleavage system P protein (glycine dehydrogenase) subunit 2: gcvPB (BAXH7_02574).
2) [Protein]-S8-aminomethyldihydrolipoyllysine + Tetrahydrofolate <=> Dihydrolipoylprotein + 5,10-Methylenetetrahydrofolate + Ammonia (R04125, EC 2.1.2.10). Catalysed by glycine cleavage system T protein (aminomethyltransferase): gcvT (BAXH7_02576).
3) Dihydrolipoylprotein => Lipoylprotein. Dihydrolipoylprotein + NAD+ <=> Lipoylprotein + NADH + H+ (R03815, EC 1.8.1.4). Catalysed by dihydrolipoyl dehydrogenase: acoL, pdhD, lpdV.
4) From the substrate of step 2: Glycine + Tetrahydrofolate => Ammonia + 5,10-Methylenetetrahydrofolate. Glycine + Tetrahydrofolate + NAD+ <=> 5,10-Methylenetetrahydrofolate + Ammonia + CO2 + NADH + H+ (R01221, EC 1.4.1.27). Catalysed by glycine cleavage system P protein (glycine dehydrogenase) subunit 1: gcvPA; glycine cleavage system P protein (glycine dehydrogenase) subunit 2: gcvPB; dihydrolipoyl dehydrogenase: acoL, pdhD, lpdV; glycine cleavage system T protein (aminomethyltransferase): gcvT; glycine cleavage system H protein: gcvH (BAXH7_03388).

## Reaction sequence 7
1) 3-Phospho-D-glycerate => 3-Phosphonooxypyruvate. 3-Phospho-D-glycerate + NAD+ <=> 3-Phosphonooxypyruvate + NADH + H+ (R01513, EC 1.1.1.95). Catalysed by D-3-phosphoglycerate dehydrogenase / 2-oxoglutarate reductase: serA (BAXH7_01133), yoaD (BAXH7_01562).
2) 3-Phosphonooxypyruvate => O-Phospho-L-serine. O-Phospho-L-serine + 2-Oxoglutarate <=> 3-Phosphonooxypyruvate + L-Glutamate (R04173, EC 2.6.1.52). Catalysed by phosphoserine aminotransferase: serC (BAXH7_00987).
3) O-Phospho-L-serine => L-Serine. O-Phospho-L-serine + H2O <=> L-Serine + Orthophosphate (R00582, EC 3.1.3.3). Catalysed by phosphoserine phosphatase: ysaA (BAXH7_02909).

## Reaction sequence 8
1) L-Serine => O-Acetyl-L-serine. L-Serine + Acetyl-CoA <=> O-Acetyl-L-serine + CoA (R00586, EC 2.3.1.30). Catalysed by serine O-acetyltransferase: cysE (BAXH7_00100).
2) O-Acetyl-L-serine + Hydrogen sulfide => L-Cysteine. O-Acetyl-L-serine + Hydrogen sulfide <=> L-Cysteine + Acetate (R00897, EC 2.5.1.47). Catalysed by cysteine synthase: cysK (BAXH7_00078), ytkP (BAXH7_03019).

## Reaction sequence 9
1) Acetyl-CoA <=> Acetyl phosphate. Acetyl-CoA + Orthophosphate <=> CoA + Acetyl phosphate (R00230, EC 2.3.1.8). Catalysed by phosphate acetyltransferase: eutD (BAXH7_03902).
2) Acetyl phosphate <=> Acetate. ATP + Acetate <=> ADP + Acetyl phosphate (R00315, EC 2.7.2.1). Catalysed by acetate kinase: ackA (BAXH7_02953).

## Reaction sequence 10 (genes listed for only part of it)
1) CO2 + D-Ribulose 1,5-bisphosphate => 3-Phospho-D-glycerate. Reaction R00024. No gene is listed for this step.
2) 3-Phospho-D-glycerate <=> 3-Phospho-D-glyceroyl phosphate. Reaction R01512 (pgk), as in step 7 of reaction sequence 2.
3) 3-Phospho-D-glyceroyl phosphate <=> D-Glyceraldehyde 3-phosphate. Reaction R01061 (gapA, gapB), as in step 6 of reaction sequence 2. Alternatively: Reaction R01063 (gapB), as in step 6 of reaction sequence 2.
4) D-Glyceraldehyde 3-phosphate <=> Glycerone phosphate. Reaction R01015 (tpiA), as in step 5 of reaction sequence 2.
5) D-Glyceraldehyde 3-phosphate + Glycerone phosphate <=> D-Fructose 1,6-bisphosphate. Reaction R01068 (fbaA), as in step 4 of reaction sequence 2.
6) D-Fructose 1,6-bisphosphate => D-Fructose 6-phosphate. D-Fructose 1,6-bisphosphate + H2O <=> D-Fructose 6-phosphate + Orthophosphate (R00762, EC 3.1.3.11). Catalysed by fructose-1,6-bisphosphatase II: glpX (BAXH7_03847).
7) D-Fructose 6-phosphate + D-Glyceraldehyde 3-phosphate <=> D-Erythrose 4-phosphate + D-Xylulose 5-phosphate. Reaction R01067 (tkt), as in step 8 of reaction sequence 1.
8) D-Erythrose 4-phosphate + Glycerone phosphate => Sedoheptulose 1,7-bisphosphate. Sedoheptulose 1,7-bisphosphate <=> Glycerone phosphate + D-Erythrose 4-phosphate (R01829, EC 4.1.2.13). Catalysed by fructose-bisphosphate aldolase, class II: fbaA.
9) From the product of step 7: D-Erythrose 4-phosphate + D-Fructose 6-phosphate <=> Sedoheptulose 7-phosphate + D-Glyceraldehyde 3-phosphate. Reaction R08575 (tal), as in step 7 of reaction sequence 1.
10) From the product of step 8: Sedoheptulose 1,7-bisphosphate => Sedoheptulose 7-phosphate. Reaction R01845. No gene is listed for this step.
11) Sedoheptulose 7-phosphate + D-Glyceraldehyde 3-phosphate <=> D-Ribose 5-phosphate + D-Xylulose 5-phosphate. Reaction R01641 (tkt), as in step 6 of reaction sequence 1.
12) D-Ribose 5-phosphate <=> D-Ribulose 5-phosphate. Reaction R01056 (ywlF), as in step 5 of reaction sequence 1.
13) From the product of step 11: D-Xylulose 5-phosphate <=> D-Ribulose 5-phosphate. Reaction R01529 (rpe), as in step 4 of reaction sequence 1.
14) D-Ribulose 5-phosphate => D-Ribulose 1,5-bisphosphate. Reaction R01523. No gene is listed for this step.

## Further reactions
  Acetyl-CoA => Malonyl-CoA. ATP + Acetyl-CoA + HCO3- <=> ADP + Orthophosphate + Malonyl-CoA (R00742, EC 6.4.1.2). Catalysed by acetyl-CoA carboxylase, biotin carboxylase subunit: yngH (BAXH7_01598), accC (BAXH7_02553); acetyl-CoA carboxylase carboxyl transferase subunit alpha: accA (BAXH7_02936); acetyl-CoA carboxylase carboxyl transferase subunit beta: accD (BAXH7_02937); acetyl-CoA carboxylase biotin carboxyl carrier protein: BAXH7_01599, accB (BAXH7_02554).
  Propanoyl-CoA => (S)-Methylmalonyl-CoA. ATP + Propanoyl-CoA + HCO3- <=> ADP + Orthophosphate + (S)-Methylmalonyl-CoA (R01859, EC 6.4.1.3). Catalysed by propionyl-CoA carboxylase beta subunit: yqjD (BAXH7_02503).
  (S)-Methylmalonyl-CoA => (R)-Methylmalonyl-CoA. (R)-Methylmalonyl-CoA <=> (S)-Methylmalonyl-CoA (R02765, EC 5.1.99.1). Catalysed by methylmalonyl-CoA/ethylmalonyl-CoA epimerase: yqjC (BAXH7_02504).
  Crotonoyl-CoA <=> (S)-3-Hydroxybutanoyl-CoA. (S)-3-Hydroxybutanoyl-CoA <=> Crotonoyl-CoA + H2O (R03026, EC 4.2.1.150). Catalysed by short-chain-enoyl-CoA hydratase: yngF (BAXH7_01601).
  (S)-3-Hydroxybutanoyl-CoA <=> Acetoacetyl-CoA. (S)-3-Hydroxybutanoyl-CoA + NAD+ <=> Acetoacetyl-CoA + NADH + H+ (R01975, EC 1.1.1.35). Catalysed by 3-hydroxyacyl-CoA dehydrogenase: yusL (BAXH7_03392).
  Acetoacetyl-CoA <=> Acetyl-CoA. 2 Acetyl-CoA <=> CoA + Acetoacetyl-CoA (R00238, EC 2.3.1.9). Catalysed by acetyl-CoA C-acetyltransferase: yhfS (BAXH7_01016), mmgA (BAXH7_02526).
  (2S)-Ethylmalonyl-CoA <=> (2R)-Ethylmalonyl-CoA (R09979, EC 5.1.99.1). Catalysed by methylmalonyl-CoA/ethylmalonyl-CoA epimerase: yqjC.
  Pyruvate => Oxaloacetate. ATP + Pyruvate + HCO3- <=> ADP + Orthophosphate + Oxaloacetate (R00344, EC 6.4.1.1). Catalysed by pyruvate carboxylase: pycA (BAXH7_01982).
  Hydrogen peroxide => Oxygen. 2 Hydrogen peroxide <=> Oxygen + 2 H2O (R00009, EC 1.11.1.6). Catalysed by catalase: katA (BAXH7_00853), katX (BAXH7_04019), katE (BAXH7_04047).
  Glycine => L-Serine. 5,10-Methylenetetrahydrofolate + Glycine + H2O <=> Tetrahydrofolate + L-Serine (R00945, EC 2.1.2.1). Catalysed by glycine hydroxymethyltransferase: glyA (BAXH7_03826).
  (S)-Malate <=> Pyruvate. (S)-Malate + NAD+ <=> Pyruvate + CO2 + NADH + H+ (R00214, EC 1.1.1.38). Catalysed by malate dehydrogenase (oxaloacetate-decarboxylating): mleA (BAXH7_02462), ytsJ (BAXH7_02939), malS (BAXH7_03011), ywkA (BAXH7_03842).
  Acetate => Acetyl-CoA. ATP + Acetate + CoA <=> AMP + Diphosphate + Acetyl-CoA (R00235, EC 6.2.1.1). Catalysed by acetyl-CoA synthetase: ytcI (BAXH7_02962), acsA (BAXH7_02990).
  10-Formyltetrahydrofolate => 5,10-Methenyltetrahydrofolate. 5,10-Methenyltetrahydrofolate + H2O <=> 10-Formyltetrahydrofolate + H+ (R01655, EC 3.5.4.9). Catalysed by methylenetetrahydrofolate dehydrogenase (NADP+) / methenyltetrahydrofolate cyclohydrolase: folD (BAXH7_02549).
  5,10-Methenyltetrahydrofolate => 5,10-Methylenetetrahydrofolate. 5,10-Methylenetetrahydrofolate + NADP+ <=> 5,10-Methenyltetrahydrofolate + NADPH (R01220, EC 1.5.1.5). Catalysed by methylenetetrahydrofolate dehydrogenase (NADP+) / methenyltetrahydrofolate cyclohydrolase: folD.
  3-Oxopropanoate => Acetyl-CoA. 3-Oxopropanoate + CoA + NAD+ <=> Acetyl-CoA + CO2 + NADH + H+ (R00705, EC 1.2.1.18, 1.2.1.27). Catalysed by malonate-semialdehyde dehydrogenase (acetylating) / methylmalonate-semialdehyde dehydrogenase: iolA (BAXH7_04109).
  3-Oxopropanoate => Acetyl-CoA. 3-Oxopropanoate + CoA + NADP+ <=> Acetyl-CoA + CO2 + NADPH + H+ (R00706, EC 1.2.1.18). Catalysed by malonate-semialdehyde dehydrogenase (acetylating) / methylmalonate-semialdehyde dehydrogenase: iolA.
  Oxaloacetate => Phosphoenolpyruvate. ATP + Oxaloacetate <=> ADP + Phosphoenolpyruvate + CO2 (R00341, EC 4.1.1.49). Catalysed by phosphoenolpyruvate carboxykinase (ATP): pckA (BAXH7_03068).
  D-Ribose 5-phosphate <=> 5-Phospho-alpha-D-ribose 1-diphosphate. ATP + D-Ribose 5-phosphate <=> AMP + 5-Phospho-alpha-D-ribose 1-diphosphate (R01049, EC 2.7.6.1). Catalysed by ribose-phosphate pyrophosphokinase: prs (BAXH7_00056).
  Pyruvate => Acetyl-CoA. Pyruvate + CoA + NAD+ <=> Acetyl-CoA + CO2 + NADH + H+ (R00209, EC 1.2.1.104). Catalysed by pyruvate dehydrogenase E1 component subunit alpha: pdhA (BAXH7_02010); pyruvate dehydrogenase E1 component subunit beta: pdhB (BAXH7_02009); dihydrolipoyl dehydrogenase: acoL, pdhD, lpdV; pyruvate dehydrogenase E2 component (dihydrolipoyllysine-residue acetyltransferase): acoC (BAXH7_00786), pdhC (BAXH7_02008).
  (S)-3-Hydroxybutanoyl-CoA <=> Acetoacetyl-CoA. (S)-3-Hydroxybutanoyl-CoA + NADP+ <=> Acetoacetyl-CoA + NADPH + H+ (R01976, EC 1.1.1.157). Catalysed by 3-hydroxybutyryl-CoA dehydrogenase: mmgB (BAXH7_02525).
  2-Oxoglutarate => Succinyl-CoA. 2-Oxoglutarate + CoA + NAD+ <=> Succinyl-CoA + CO2 + NADH + H+ (R08549, EC 1.2.1.105). Catalysed by 2-oxoglutarate dehydrogenase E1 component: sucA; dihydrolipoyl dehydrogenase: acoL, pdhD, lpdV; 2-oxoglutarate dehydrogenase E2 component (dihydrolipoamide succinyltransferase): odhB.
  alpha-D-Glucose 6-phosphate <=> beta-D-Fructose 6-phosphate (R02740, EC 5.3.1.9). Catalysed by glucose-6-phosphate isomerase: pgi.
  L-Serine => Ammonia + Pyruvate. L-Serine <=> Pyruvate + Ammonia (R00220, EC 4.3.1.17, 4.3.1.19). Catalysed by L-serine dehydratase: sdaAA (BAXH7_01875), sdaAB (BAXH7_01876); threonine dehydratase: ilvA (BAXH7_01446).
  Formate => CO2. Formate + NAD+ <=> H+ + CO2 + NADH (R00519, EC 1.17.1.9). Catalysed by formate dehydrogenase major subunit: yjgC (BAXH7_02262), yrhE (BAXH7_02732).
  D-Gluconic acid => 6-Phospho-D-gluconate. ATP + D-Gluconic acid <=> ADP + 6-Phospho-D-gluconate (R01737, EC 2.7.1.12). Catalysed by gluconokinase: gntK (BAXH7_03543).
  Formaldehyde => Formate. S-(Hydroxymethyl)glutathione + NAD+ <=> S-Formylglutathione + NADH + H+ (R06983, EC 1.1.1.284). Catalysed by S-(hydroxymethyl)glutathione dehydrogenase / alcohol dehydrogenase: BAXH7_00314, adhB (BAXH7_00533).
  Links beta-D-Glucose and D-Glucono-1,5-lactone. beta-D-Glucose + NAD+ <=> D-Glucono-1,5-lactone + NADH + H+ (R01520, EC 1.1.1.47). Catalysed by glucose 1-dehydrogenase: ycdF (BAXH7_00268), gdh (BAXH7_00379).
  Links beta-D-Glucose and D-Glucono-1,5-lactone. beta-D-Glucose + NADP+ <=> D-Glucono-1,5-lactone + NADPH + H+ (R01521, EC 1.1.1.47). Catalysed by glucose 1-dehydrogenase: ycdF, gdh.

The pathway described above: Carbon metabolism - Bacillus amyloliquefaciens XH7
KEGG pathway bxh01200
Class: Pathway map

Carbon metabolism is the most basic aspect of life. This map presents an overall view of central carbon metabolism, where the number of carbons is shown for each compound denoted by a circle, excluding a cofactor (CoA, CoM, THF, or THMPT) that is replaced by an asterisk. The map contains carbon utilization pathways of glycolysis (map00010), pentose phosphate pathway (map00030), and citrate cycle (map00020), and six known carbon fixation pathways (map00710 and map00720) as well as some pathways of methane metabolism (map00680). The six carbon fixation pathways are: (1) reductive pentose phosphate cycle (Calvin cycle) in plants and cyanobacteria that perform oxygenic photosynthesis, (2) reductive citrate cycle in photosynthetic green sulfur bacteria and some chemolithoautotrophs, (3) 3-hydroxypropionate bi-cycle in photosynthetic green nonsulfur bacteria, two variants of 4-hydroxybutyrate pathways in Crenarchaeota called (4) hydroxypropionate-hydroxybutyrate cycle and (5) dicarboxylate-hydroxybutyrate cycle, and (6) reductive acetyl-CoA pathway in methanogenic bacteria.

## Modules complete in this genome
  Serine biosynthesis, glycerate-3P => serine (M00020)
  Cysteine biosynthesis, serine => cysteine (M00021)
  Formaldehyde assimilation, ribulose monophosphate pathway (M00345)
  Citrate cycle, first carbon oxidation, oxaloacetate => 2-oxoglutarate (M00010)
  Citrate cycle, second carbon oxidation, 2-oxoglutarate => oxaloacetate (M00011)
  Glycolysis, core module involving three-carbon compounds (M00002)
  Pentose phosphate pathway (Pentose phosphate cycle) (M00004)
  PRPP biosynthesis, ribose-5P => PRPP (M00005)
  Pentose phosphate pathway, oxidative phase, glucose-6P => ribulose-5P (M00006)
  Glycolysis (Embden-Meyerhof pathway), glucose => pyruvate (M00001)
  Pentose phosphate pathway, non-oxidative phase, fructose-6P => ribose-5P (M00007)
  Citrate cycle (TCA cycle, Krebs cycle) (M00009)
  Glycine cleavage system (M00621)
  Phosphate acetyltransferase-acetate kinase pathway, acetyl-CoA => acetate (M00579)
  Pyruvate oxidation, pyruvate => acetyl-CoA (M00307)
  Methylcitrate cycle (M00982)
